Amino sugar and nucleotide sugar metabolism in Lactobacillus iners
Subsystem of Lactobacillus iners LactinV 03V1-b (Tjmoutinho/Lactobacillus), a genome-scale metabolic model of Lactobacillus iners. It holds 12 reactions and 10 genes.
The model file names no subsystems; reactions are grouped by the subsystem or pathway that their identifiers have in BiGG, VMH, KEGG or MetaCyc, so a group may be only a fragment of its pathway.

1. CDP-3,6-dideoxy-D-glucose 2-epimerase, EC 5.1.3.10
   CDPparatose ⇌ CDPtyvelose  (cytosol)
   Genes: 879298_._3_._peg_._917 or 879298_._3_._peg_._918

2. N-Acetyl-D-glucosamine-6-phosphate amidohydrolase, EC 3.5.1.25
   H2O + N-Acetyl-D-glucosamine 6-phosphate ⇌ Acetate + D-Glucosamine phosphate  (cytosol)
   Genes: 879298_._3_._peg_._1059

3. D-glucosamine-6-phosphate aminohydrolase (ketol isomerizing), EC 3.5.99.6
   H2O + D-Glucosamine phosphate → NH3 + D-fructose-6-phosphate  (cytosol)
   Genes: 879298_._3_._peg_._254

4. D-Glucosamine 1-phosphate 1,6-phosphomutase, EC 5.4.2.10
   D-Glucosamine1-phosphate ⇌ D-Glucosamine phosphate  (cytosol)
   Genes: 879298_._3_._peg_._371

5. UDP-N-acetylmuramate:NADP+ oxidoreductase, EC 1.1.1.158, 1.3.1.98
   NADP + UDP-MurNAc ⇌ NADPH + H+ + UDP-N-acetylglucosamine enolpyruvate  (cytosol)
   Genes: 879298_._3_._peg_._1073

6. Phosphoenolpyruvate:UDP-N-acetyl-D-glucosamine 1-carboxyvinyl-transferase, EC 2.5.1.7
   UDP-N-acetylglucosamine + Phosphoenolpyruvate ⇌ Phosphate + UDP-N-acetylglucosamine enolpyruvate  (cytosol)
   Genes: 879298_._3_._peg_._1456

7. Acetyl-CoA:D-glucosamine-1-phosphate N-acetyltransferase, EC 2.3.1.157
   Acetyl-CoA + D-Glucosamine1-phosphate → CoA + H+ + N-Acetyl-D-glucosamine1-phosphate  (cytosol)
   Genes: 879298_._3_._peg_._882 and 879298_._3_._peg_._882

8. UTP:N-acetyl-alpha-D-glucosamine-1-phosphate uridylyltransferase, EC 2.7.7.23
   UTP + N-Acetyl-D-glucosamine1-phosphate ⇌ PPi + UDP-N-acetylglucosamine  (cytosol)
   Genes: 879298_._3_._peg_._882 and 879298_._3_._peg_._882

9. UDP-N-acetyl-D-glucosamine 2-epimerase, EC 3.2.1.183, 5.1.3.14
   H2O + UDP-N-acetylglucosamine → UDP + N-Acetyl-D-mannosamine  (cytosol)
   Genes: 879298_._3_._peg_._917 or 879298_._3_._peg_._918

10. UDP-N-acetyl-D-glucosamine 4-epimerase, EC 5.1.3.2, 5.1.3.7
   UDP-N-acetylglucosamine ⇌ UDP-N-acetyl-D-galactosamine  (cytosol)
   Genes: 879298_._3_._peg_._1086

11. UDP-N-acetyl-D-glucosamine 2-epimerase, EC 5.1.3.14
   UDP-N-acetylglucosamine ⇌ UDP-N-acetyl-D-mannosamine  (cytosol)
   Genes: 879298_._3_._peg_._917 or 879298_._3_._peg_._918

12. ATP:D-galacturonate 1-phosphotransferase, EC 2.7.1.44
   ATP + D-Galacturonate ⇌ ADP + H+ + D-Galacturonate 1-phosphate  (cytosol)
   Genes: 879298_._3_._peg_._435

Genes: 879298_._3_._peg_._917, 879298_._3_._peg_._918, 879298_._3_._peg_._1086, 879298_._3_._peg_._1059, 879298_._3_._peg_._254, 879298_._3_._peg_._1073, 879298_._3_._peg_._1456, 879298_._3_._peg_._882, 879298_._3_._peg_._435, 879298_._3_._peg_._371